UDP-GalNAcA biosynthesis, UDP-GlcNAc => UDP-GalNAcA in an organism or community that the file does not name
Subsystem of kegg_model (ArnaudBelcour/kegg2bipartitegraph), a genome-scale metabolic model of an organism or community that the file does not name. It holds 4 reactions and 5 genes.

reaction | equation | compartment | EC | gene rule | PMID
UDP-N-acetyl-D-glucosamine 4-epimerase | UDP-N-acetyl-alpha-D-glucosamine -> UDP-N-acetyl-D-galactosamine | cytosol | - | K02473 | -
rxn04703 | UDP-N-acetyl-D-galactosamine + 2 NAD+ + H2O -> UDP-N-acetyl-D-galactosaminuronic acid + 2 NADH + 2 H+ | cytosol | - | K02474 | -
UDP-N-acetyl-D-glucosamine:NAD+ 6-oxidoreductase | UDP-N-acetyl-alpha-D-glucosamine + 2 NAD+ + H2O -> UDP-N-acetyl-2-amino-2-deoxy-D-glucuronate + 2 NADH + 2 H+ | cytosol | - | K02474 or K13015 or K22926 | -
UDP-N-acetyl-D-glucosaminuronate 4-epimerase | UDP-N-acetyl-2-amino-2-deoxy-D-glucuronate -> UDP-N-acetyl-D-galactosaminuronic acid | cytosol | - | K02473 or K22925 | -

Genes: K02474, K02473, K13015, K22926, K22925